# Streptomycin biosynthesis - Gordonia sp. PS3
KEGG pathway gop00521
Organism: Gordonia sp. PS3 (Prokaryotes > Bacteria > Actinomycetota > Gordonia)
Derived from the reference map by orthology, which does not show that the pathway is active here.
Only part of this genome's gene assignments is listed here.
Class: Metabolism > Biosynthesis of other secondary metabolites

Streptomycin is an aminocyclitol-aminoglycoside antibiotic produced by Streptomyces griseus. Streptomycin consists of aminocyclitol (streptidine), 6-deoxyhexose (streptose), and N-methyl-L-glucosamine moieties, which are formed by independent biosynthetic pathways. All of the moieties are derived from D-glucose. The streptidine moiety is synthesized via myo-inositol, which is then oxidized at C-1 and transaminated to give scyllo-inosamine. After phosphorylation, the compound is transamidinated by arginine. The same procedure is repeated at the C-3 position. The streptose moiety is made from D-glucose via a dTDP-glucose pathway. The exact biosynthetic route for the N-methyl-L-glucosamine moiety is unknown, though the biosynthetic gene cluster have been proposed.

## dTDP-L-Rha biosynthesis, Glc-1P => dTDP-L-Rha (module M00793, complete in this genome)
1. D-Glucose 1-phosphate => dTDP-glucose. dTTP + D-Glucose 1-phosphate <=> Diphosphate + dTDP-glucose (R02328, EC 2.7.7.24). Catalysed by glucose-1-phosphate thymidylyltransferase: rfbA (ACE11G_01710).
2. dTDP-glucose => dTDP-4-oxo-6-deoxy-D-glucose. dTDP-glucose <=> dTDP-4-oxo-6-deoxy-D-glucose + H2O (R06513, EC 4.2.1.46). Catalysed by dTDP-glucose 4,6-dehydratase: rfbB (ACE11G_01705).
3. dTDP-4-oxo-6-deoxy-D-glucose <=> dTDP-4-dehydro-beta-L-rhamnose (R06514, EC 5.1.3.13). Catalysed by dTDP-4-dehydrorhamnose 3,5-epimerase: ACE11G_01715.
4. dTDP-4-dehydro-beta-L-rhamnose => dTDP-L-rhamnose. dTDP-L-rhamnose + NADP+ <=> dTDP-4-dehydro-beta-L-rhamnose + NADPH + H+ (R02777, EC 1.1.1.133). Catalysed by dTDP-4-dehydrorhamnose reductase: rfbD (ACE11G_11975).

## Further reactions
- D-Glucose 1-phosphate <=> D-Glucose 6-phosphate (R08639, EC 5.4.2.2). Catalysed by phosphoglucomutase: pgm (ACE11G_04610).
- D-Glucose 6-phosphate <=> 1D-myo-Inositol 3-phosphate (R07324, EC 5.5.1.4). Catalysed by myo-inositol-1-phosphate synthase: ACE11G_00315.
- 1D-myo-Inositol 3-phosphate => myo-Inositol. 1D-myo-Inositol 3-phosphate + H2O <=> myo-Inositol + Orthophosphate (R01187, EC 3.1.3.25). Catalysed by myo-inositol-1(or 4)-monophosphatase: ACE11G_07305, ACE11G_09840.
- D-Glucose => D-Glucose 6-phosphate. ATP + D-Glucose <=> ADP + D-Glucose 6-phosphate (R00299, EC 2.7.1.2). Catalysed by glucokinase: ACE11G_06925.

## Modules complete in this genome
- dTDP-L-Rha biosynthesis, Glc-1P => dTDP-L-Rha (M00793)
